EMBL GEMs Prevotella nanceiensis DSM 19126 JCM 15639: Oxidative Phosphorylation
Organism: Prevotella nanceiensis DSM 19126 JCM 15639
13 reactions and 12 genes.
The model file names no subsystems; reactions are grouped by the subsystem or pathway that their identifiers have in BiGG, VMH, KEGG or MetaCyc, so a group may be only a fragment of its pathway.

reaction | equation | compartment | EC | gene rule | PMID
CA2abc: Calcium transport via ABC system | ATP [cytosol] + H2O [cytosol] + Calcium [extracellular space] -> ADP [cytosol] + Calcium [cytosol] + H+ [cytosol] + Phosphate [cytosol] | several | 3.6.3.8 | A3GM_RS0105645 | -
CYTBD: Cytochrome oxidase bd (ubiquinol-8: 2 protons) | 2 H+ [cytosol] + 0.5 O2 [cytosol] + Ubiquinol-8 [cytosol] -> H2O [cytosol] + Ubiquinone-8 [cytosol] + 2 H+ [extracellular space] | several | - | A3GM_RS0100050 and A3GM_RS0100055 | -
CYTBDpp: Cytochrome oxidase bd (ubiquinol-8: 2 protons) (periplasm) | 2 H+ [cytosol] + 0.5 O2 [cytosol] + Ubiquinol-8 [cytosol] -> H2O [cytosol] + Ubiquinone-8 [cytosol] + 2 H+ [periplasm] | several | - | A3GM_RS0100050 and A3GM_RS0100055 | -
FDH4pp_1: Formate dehydrogenase (quinone-8) (periplasm) | 2 H+ [cytosol] + Ubiquinone-8 [cytosol] + Formate [periplasm] -> CO2 [cytosol] + Ubiquinol-8 [cytosol] + H+ [periplasm] | several | 1.2.2.1 | - | -
G3PD5: Glycerol-3-phosphate dehydrogenase (ubiquinone-8) | Glycerol 3-phosphate + Ubiquinone-8 -> Dihydroxyacetone phosphate + Ubiquinol-8 | cytosol | - | WP_025829951.1 | -
G3PD7: Glycerol-3-phosphate dehydrogenase (demethylmenaquinone-8) | 2-Demethylmenaquinone 8 + Glycerol 3-phosphate -> 2-Demethylmenaquinol 8 + Dihydroxyacetone phosphate | cytosol | 1.1.99.5 | WP_025829951.1 | -
NADH5: NADH dehydrogenase (ubiquinone-8 ) | H+ + NADH + Ubiquinone-8 -> NAD+ + Ubiquinol-8 | cytosol | - | A3GM_RS0108495 or A3GM_RS0108960 | -
NADH9: NADH dehydrogenase (demethylmenaquinone-8 & 0 protons) | 2-Demethylmenaquinone 8 + H+ + NADH -> 2-Demethylmenaquinol 8 + NAD+ | cytosol | - | A3GM_RS0108495 | -
QRr | H+ + NADPH + Ubiquinone -> NADP+ + Ubiquinol | cytosol | - | A3GM_RS0106070 | -
TRDR: Thioredoxin reductase (NADPH) | H+ + NADPH + Oxidized thioredoxin -> NADP+ + Reduced thioredoxin | cytosol | 1.8.1.9 | trxB or ahpF or A3GM_RS0109730 or (A3GM_RS0103485 and trxB) or (trxB and trxA) or (trxB and A3GM_RS0109730) | -
CYTBD2pp: Cytochrome oxidase bd (menaquinol-8: 2 protons) (periplasm) | 2 H+ [cytosol] + Menaquinol 8 [cytosol] + 0.5 O2 [cytosol] -> H2O [cytosol] + Menaquinone 8 [cytosol] + 2 H+ [periplasm] | several | - | A3GM_RS0100050 and A3GM_RS0100055 | -
G3PD6: Glycerol-3-phosphate dehydrogenase (menaquinone-8) | Glycerol 3-phosphate + Menaquinone 8 -> Dihydroxyacetone phosphate + Menaquinol 8 | cytosol | - | WP_025829951.1 | -
NADH10: NADH dehydrogenase (menaquinone-8 & 0 protons) | H+ + Menaquinone 8 + NADH -> Menaquinol 8 + NAD+ | cytosol | - | A3GM_RS0108495 | -